Citrate cycle (TCA cycle) in an organism or community that the file does not name
Subsystem of rm_A_aegypti (natJimenez/eukaryo_methods), a genome-scale metabolic model of an organism or community that the file does not name. It holds 15 reactions and 45 genes.
The model file names no subsystems; reactions are grouped by the subsystem or pathway that their identifiers have in BiGG, VMH, KEGG or MetaCyc, so a group may be only a fragment of its pathway.

1. pyruvate carboxylase (MNXR102391), EC 6.4.1.1
   ATP + hydrogencarbonate + pyruvate → ADP + oxaloacetate + H+ + phosphate  (system)
   Genes: XP_001653941.1 or XP_021707503.1 or XP_021707504.1 or XP_021707505.1

2. citrate synthase (MNXR96920), EC 2.3.3.16, 2.3.3.1
   acetyl-CoA + oxaloacetate + H2O → citrate + CoA + H+  (system)
   Genes: XP_001655738.1 or XP_001655739.1

3. citrate dehydratase;aconitase;aconitate hydratase;citrate hydro-lyase;citrate hydro-lyase (cis-aconitate-forming);Cytoplasmic aconitate hydratase (MNXR105321)
   citrate ⇌ cis-aconitate + H2O  (system)
   Genes: XP_001659032.1 or XP_001663037.1

4. D-threo-isocitrate hydro-lyase (cis-aconitate-forming);aconitate hydratase;aconitase (MNXR191428)
   cis-aconitate + H2O ⇌ D-threo-isocitrate  (system)
   Genes: XP_001659032.1 or XP_001663037.1

5. NAD+-dependent isocitrate dehydrogenase (MNXR115984), EC 1.1.1.286, 1.1.1.41
   NAD+ + D-threo-isocitrate → 2-oxoglutarate + CO2 + NADH  (system)
   Genes: XP_001654260.2 or XP_001655018.1 or XP_001655019.1 or XP_001655020.1 or XP_001655021.1 or XP_001656451.2 or XP_001656452.2 or XP_021711645.1

6. oxalosuccinate decarboxylase;NADP-dependent isocitrate dehydrogenase (MNXR105305)
   oxalosuccinate + H+ ⇌ 2-oxoglutarate + CO2  (system)
   Genes: XP_001650675.1 or XP_021705775.1 or XP_021712006.1

7. NADP-dependent isocitrate dehydrogenase;oxalosuccinate reductase (MNXR191205)
   NADP+ + D-threo-isocitrate ⇌ NADPH + oxalosuccinate + H+  (system)
   Genes: XP_001650675.1 or XP_021705775.1 or XP_021712006.1

8. ATP-citrate lyase;ATP-citrate synthase (MNXR190533), EC 2.3.3.8
   ATP + citrate + CoA → acetyl-CoA + ADP + oxaloacetate + phosphate  (system)
   Genes: XP_001648848.1 or XP_021701084.1 or XP_021701085.1 or XP_021701086.1 or XP_021701087.1 or XP_021701088.1 or XP_021701089.1 or XP_021701090.1 or XP_021701091.1 or XP_021701092.1

9. acetyl:succinate CoA-transferase;succinyl-CoA:acetate CoA-transferase;succinyl-CoA:CoA transferase (MNXR188880), EC 2.8.3.18
   acetate + succinyl-CoA ⇌ acetyl-CoA + succinate  (system)
   Genes: XP_001657212.1

10. succinate-CoA ligase;succinyl-CoA synthetase (MNXR104637), EC 6.2.1.4
   CoA + GTP + succinate ⇌ GDP + phosphate + succinyl-CoA  (system)
   Genes: XP_001652258.1 or XP_011493288.2 or XP_011493355.1 or XP_021693043.1

11. dihydrolipoyltranssuccinylase;dihydrolipoyllysine-residue succinyltransferase (MNXR123108), EC 2.3.1.61
   Oxo-glutarate-dehydrogenase-DH-lipoyl + succinyl-CoA ⇌ CoA + Oxo-glutarate-dehydro-suc-DH-lipoyl  (system)
   Genes: XP_001655940.2 or XP_011493660.2

12. succinyl-CoA synthetase;succinyl-CoA ligase;succinate-CoA ligase;succinyl-CoA synthetase (ADP-forming);Succinyl-CoA ligase (MNXR104635), EC 6.2.1.5
   ATP + CoA + succinate ⇌ ADP + phosphate + succinyl-CoA  (system)
   Genes: XP_001652258.1 or XP_001661866.1 or XP_001661867.1 or XP_011493355.1

13. succinate dehydrogenase;succinate:quinone oxidoreductase;succinate dehydrogenase (ubiquinone);succinate-ubiquinone reductase (MNXR123892), EC 1.3.5.1
   succinate + Ubiquinones → fumarate + Ubiquinols  (system)
   Genes: XP_001660815.1

14. fumarase;fumarase B;fumarate hydratase;fumarase C;fumarase A (MNXR99705), EC 4.2.1.2
   (S)-malate ⇌ fumarate + H2O  (system)
   Genes: XP_001658987.1 or XP_021708080.1 or XP_021708081.1

15. malate dehydrogenase;malate dehydrogenase (NAD-linked);malate dehydrogenase (NAD) (MNXR101439), EC 1.1.1.37
   (S)-malate + NAD+ ⇌ NADH + oxaloacetate + H+  (system)
   Genes: XP_001652832.2 or XP_001659012.2 or XP_021704013.1

Genes: XP_001653941.1, XP_021707503.1, XP_021707504.1, XP_021707505.1, XP_001654260.2, XP_001655018.1, XP_001655019.1, XP_001655020.1, XP_001655021.1, XP_001656451.2, XP_001656452.2, XP_021711645.1, XP_001659032.1, XP_001663037.1, XP_001652258.1, XP_011493288.2, XP_011493355.1, XP_021693043.1, XP_001655940.2, XP_011493660.2, XP_001655738.1, XP_001655739.1, XP_001657212.1, XP_001648848.1, XP_021701084.1, XP_021701085.1, XP_021701086.1, XP_021701087.1, XP_021701088.1, XP_021701089.1, XP_021701090.1, XP_021701091.1, XP_021701092.1, XP_001658987.1, XP_021708080.1, XP_021708081.1, XP_001650675.1, XP_021705775.1, XP_021712006.1, XP_001660815.1, XP_001652832.2, XP_001659012.2, XP_021704013.1, XP_001661866.1, XP_001661867.1